Cysteine and methionine metabolism - Mycobacterium avium subsp. paratuberculosis K-10
KEGG pathway mpa00270
Organism: Mycobacterium avium subsp. paratuberculosis K-10 (Prokaryotes > Bacteria > Actinomycetota > Mycobacterium)
Genes are placed on KEGG's reference pathway by orthology. The organism may not use every step.
Class: Metabolism > Amino acid metabolism

## Methionine biosynthesis, aspartate => homoserine => methionine (module M00017, complete in this genome)
Step 1: L-Aspartate => 4-Phospho-L-aspartate. ATP + L-Aspartate <=> ADP + 4-Phospho-L-aspartate (R00480, EC 2.7.2.4). Catalysed by aspartate kinase: ask (MAP_0311c).
Step 2: 4-Phospho-L-aspartate => L-Aspartate 4-semialdehyde. L-Aspartate 4-semialdehyde + Orthophosphate + NADP+ <=> 4-Phospho-L-aspartate + NADPH + H+ (R02291, EC 1.2.1.11). Catalysed by aspartate-semialdehyde dehydrogenase: asd (MAP_0310c).
Step 3: L-Aspartate 4-semialdehyde <=> L-Homoserine. L-Homoserine + NAD+ <=> L-Aspartate 4-semialdehyde + NADH + H+ (R01773, EC 1.1.1.3). Catalysed by homoserine dehydrogenase: thrA (MAP_2468c). Alternatively: L-Homoserine + NADP+ <=> L-Aspartate 4-semialdehyde + NADPH + H+ (R01775, EC 1.1.1.3). Catalysed by homoserine dehydrogenase: thrA.
Step 4: L-Homoserine <=> O-Succinyl-L-homoserine. Succinyl-CoA + L-Homoserine <=> CoA + O-Succinyl-L-homoserine (R01777, EC 2.3.1.46). Catalysed by homoserine O-acetyltransferase/O-succinyltransferase: metA (MAP_3458).
Step 5: O-Succinyl-L-homoserine => L-Cystathionine. O-Succinyl-L-homoserine + L-Cysteine <=> L-Cystathionine + Succinate (R03260, EC 2.5.1.48). Catalysed by cystathionine gamma-synthase: metB (MAP_1026).
Step 6: From the product of step 3: L-Homoserine => O-Phospho-L-homoserine. ATP + L-Homoserine <=> ADP + O-Phospho-L-homoserine (R01771, EC 2.7.1.39). Catalysed by homoserine kinase: thrB (MAP_2466c).
Step 7: O-Phospho-L-homoserine => L-Cystathionine. Reaction R13363. No gene is listed for this step.
Step 8: L-Cystathionine => L-Homocysteine. L-Cystathionine + H2O <=> L-Homocysteine + Ammonia + Pyruvate (R01286, EC 4.4.1.13). Catalysed by cysteine-S-conjugate beta-lyase: MAP_2055.
Step 9: L-Homocysteine => L-Methionine. 5-Methyltetrahydrofolate + L-Homocysteine <=> Tetrahydrofolate + L-Methionine (R00946, EC 2.1.1.13). Catalysed by 5-methyltetrahydrofolate--homocysteine methyltransferase: metH (MAP_1859c). Alternatively: 5-Methyltetrahydropteroyltri-L-glutamate + L-Homocysteine <=> Tetrahydropteroyltri-L-glutamate + L-Methionine (R04405, EC 2.1.1.14). Catalysed by 5-methyltetrahydropteroyltriglutamate--homocysteine methyltransferase: metE (MAP_2661).

## Cysteine biosynthesis, serine => cysteine (module M00021, complete in this genome)
Step 1: L-Serine <=> O-Acetyl-L-serine. L-Serine + Acetyl-CoA <=> O-Acetyl-L-serine + CoA (R00586, EC 2.3.1.30). Catalysed by serine O-acetyltransferase: cysE (MAP_2124).
Step 2: O-Acetyl-L-serine + Hydrogen sulfide => L-Cysteine. O-Acetyl-L-serine + Hydrogen sulfide <=> L-Cysteine + Acetate (R00897, EC 2.5.1.47). Catalysed by cysteine synthase: MAP_0390c, cysK (MAP_2123).

## Cysteine biosynthesis, homocysteine + serine => cysteine (module M00338, complete in this genome)
Step 1: L-Serine + L-Homocysteine => L-Cystathionine. L-Serine + L-Homocysteine <=> L-Cystathionine + H2O (R01290, EC 4.2.1.22). Catalysed by cystathionine beta-synthase: cysM2 (MAP_1024).
Step 2: L-Cystathionine <=> L-Cysteine. L-Cystathionine + H2O <=> L-Cysteine + Ammonia + 2-Oxobutanoate (R01001, EC 4.4.1.1). Catalysed by cystathionine gamma-lyase: MAP_3053c.

## Methionine degradation (module M00035, partly present)
Step 1: L-Methionine => S-Adenosyl-L-methionine. Orthophosphate + Diphosphate + S-Adenosyl-L-methionine <=> ATP + L-Methionine + H2O (R00177, EC 2.5.1.6). Catalysed by S-adenosylmethionine synthetase: metK (MAP_1126).
Step 2: S-Adenosyl-L-methionine => S-Adenosyl-L-homocysteine. Reaction R04858. No gene is listed for this step.
Step 3: S-Adenosyl-L-homocysteine => L-Homocysteine. S-Adenosyl-L-homocysteine + H2O <=> Adenosine + L-Homocysteine (R00192, EC 3.13.2.1). Catalysed by adenosylhomocysteinase: sahH (MAP_3362c).
Step 4: L-Serine + L-Homocysteine => L-Cystathionine. Reaction R01290 (cysM2), as in step 1 of module M00338.

## Further reactions
  S-Adenosylmethioninamine => 5'-Methylthioadenosine. S-Adenosylmethioninamine + Putrescine <=> 5'-Methylthioadenosine + Spermidine (R01920, EC 2.5.1.16). Catalysed by spermidine synthase: speE (MAP_1031c).
  5'-Methylthioadenosine => S-Methyl-5-thio-D-ribose 1-phosphate. 5'-Methylthioadenosine + Orthophosphate <=> Adenine + S-Methyl-5-thio-D-ribose 1-phosphate (R01402, EC 2.4.2.28). Catalysed by 5'-methylthioadenosine phosphorylase: pnp (MAP_4030); purine-nucleoside/S-methyl-5'-thioadenosine phosphorylase / adenosine deaminase: yfiH (MAP_1893c).
  Methanethiol => L-Methionine. O-Acetyl-L-homoserine + Methanethiol <=> L-Methionine + Acetate (R00651, EC 2.5.1.49). Catalysed by O-acetylhomoserine (thiol)-lyase: metC (MAP_3457).
  L-Homocysteine => L-Methionine. S-Methyl-L-methionine + L-Homocysteine <=> 2 L-Methionine (R11063, EC 2.1.1.10). Catalysed by homocysteine S-methyltransferase: MAP_2279.
  L-Homoserine => O-Acetyl-L-homoserine. Acetyl-CoA + L-Homoserine <=> CoA + O-Acetyl-L-homoserine (R01776, EC 2.3.1.31). Catalysed by homoserine O-acetyltransferase/O-succinyltransferase: metA.
  O-Acetyl-L-homoserine => L-Homocysteine. O-Acetyl-L-homoserine + Hydrogen sulfide <=> L-Homocysteine + Acetate (R01287, EC 2.5.1.49). Catalysed by O-acetylhomoserine (thiol)-lyase: metC.
  O-Acetyl-L-homoserine => L-Homocysteine. O-Acetyl-L-homoserine + Thiosulfate + Thioredoxin + H+ <=> L-Homocysteine + Sulfite + Thioredoxin disulfide + Acetate (R02026). Catalysed by cystathionine gamma-synthase: metB; O-acetylhomoserine (thiol)-lyase: metC.
  O-Acetyl-L-homoserine => L-Cystathionine. O-Acetyl-L-homoserine + L-Cysteine <=> L-Cystathionine + Acetate (R03217, EC 2.5.1.48). Catalysed by cystathionine gamma-synthase: metB.
  O-Succinyl-L-homoserine => 2-Oxobutanoate. O-Succinyl-L-homoserine + H2O <=> 2-Oxobutanoate + Succinate + Ammonia (R00999, EC 2.5.1.48). Catalysed by cystathionine gamma-synthase: metB.
  2-Oxobutanoate <=> (S)-2-Aminobutanoate. (S)-2-Aminobutanoate + 2-Oxoglutarate <=> 2-Oxobutanoate + L-Glutamate (R10991, EC 2.6.1.42). Catalysed by branched-chain amino acid aminotransferase: ilvE (MAP_1950c).
  (S)-2-Aminobutanoate => gamma-L-Glutamyl-L-2-aminobutyrate. ATP + L-Glutamate + (S)-2-Aminobutanoate <=> ADP + Orthophosphate + gamma-L-Glutamyl-L-2-aminobutyrate (R10993, EC 6.3.2.2). Catalysed by glutamate---cysteine ligase: gshA (MAP_0306c).
  O-Succinyl-L-homoserine => L-Homocysteine. O-Succinyl-L-homoserine + Hydrogen sulfide <=> L-Homocysteine + Succinate (R01288, EC 2.5.1.48, 2.5.1.-). Catalysed by cystathionine gamma-synthase: metB; O-succinylhomoserine sulfhydrylase: metZ (MAP_3873).
  L-Cysteine <=> Pyruvate. L-Cysteine + H2O <=> Hydrogen sulfide + Pyruvate + Ammonia (R00782, EC 4.4.1.1, 4.4.1.13). Catalysed by cystathionine gamma-lyase: MAP_3053c; cysteine-S-conjugate beta-lyase: MAP_2055.
  Mercaptopyruvate => Pyruvate. Mercaptopyruvate + Thioredoxin <=> Hydrogen sulfide + Pyruvate + Thioredoxin disulfide (R03105, EC 2.8.1.2). Catalysed by thiosulfate/3-mercaptopyruvate sulfurtransferase: cysA3 (MAP_0645c), sseB (MAP_2046), sseA (MAP_3402).
  L-Cystine => Thiocysteine. L-Cystine + H2O <=> Pyruvate + Ammonia + Thiocysteine (R02408, EC 4.4.1.1, 4.4.1.13). Catalysed by cystathionine gamma-lyase: MAP_3053c; cysteine-S-conjugate beta-lyase: MAP_2055.
  O-Phospho-L-serine <=> 3-Phosphonooxypyruvate. O-Phospho-L-serine + 2-Oxoglutarate <=> 3-Phosphonooxypyruvate + L-Glutamate (R04173, EC 2.6.1.52). Catalysed by phosphoserine aminotransferase: serC (MAP_0823c).
  3-Phosphonooxypyruvate <=> 3-Phospho-D-glycerate. 3-Phospho-D-glycerate + NAD+ <=> 3-Phosphonooxypyruvate + NADH + H+ (R01513, EC 1.1.1.95). Catalysed by D-3-phosphoglycerate dehydrogenase / 2-oxoglutarate reductase: serA (MAP_3033c), MAP_4194c.
  O-Phospho-L-serine => L-Cysteine. O-Phospho-L-serine + Hydrogen sulfide <=> L-Cysteine + Orthophosphate (R07274, EC 2.5.1.47). Catalysed by cysteine synthase: MAP_0390c, cysK.
  (2R)-3-Sulfolactate <=> 3-Sulfopyruvate. (2R)-3-Sulfolactate + NAD+ <=> 3-Sulfopyruvate + NADH + H+ (R07136, EC 1.1.1.37). Catalysed by malate dehydrogenase: mdh (MAP_2541c).

## Modules complete in this genome
  Cysteine biosynthesis, serine => cysteine (M00021)
  Cysteine biosynthesis, homocysteine + serine => cysteine (M00338)
  Methionine biosynthesis, aspartate => homoserine => methionine (M00017)
